guaiacol biosynthesis in an organism or community that the file does not name
Subsystem of GCA_000828055.2 (dienerlab/2026_strain_course), a genome-scale metabolic model of an organism or community that the file does not name. It holds 9 reactions and 1 gene.

- S-Adenosyl-L-methionine + Catechol <-> H+ + S-Adenosyl-homocysteine + Guaiacol in the cytosol. S-Adenosyl-L-methionine:catechol O-methyltransferase (EC 2.1.1.6), encoded by CP010523_2_2773. KEGG R00827, R07330; MetaNetX MNXR106709.
- S-Adenosyl-L-methionine + Arterenol <-> H+ + S-Adenosyl-homocysteine + L-Normetanephrine in the cytosol. S-Adenosyl-L-methionine:catechol O-methyltransferase (EC 2.1.1.6), encoded by CP010523_2_2773. KEGG R02534; MetaNetX MNXR104267.
- S-Adenosyl-L-methionine + L-Adrenaline <-> H+ + S-Adenosyl-homocysteine + L-Metanephrine in the cytosol. S-Adenosyl-L-methionine:catechol O-methyltransferase (EC 2.1.1.6), encoded by CP010523_2_2773. KEGG R02920; MetaNetX MNXR107826.
- S-Adenosyl-L-methionine + Homoprotocatechuate <-> H+ + S-Adenosyl-homocysteine + Homovanillate in the cytosol. S-Adenosyl-L-methionine:catechol O-methyltransferase (EC 2.1.1.6), encoded by CP010523_2_2773. KEGG R03304; MetaNetX MNXR108084.
- S-Adenosyl-L-methionine + Dopamine <-> H+ + S-Adenosyl-homocysteine + 3-Methoxytyramine in the cytosol. S-Adenosyl-L-methionine:catechol O-methyltransferase (EC 2.1.1.6), encoded by CP010523_2_2773. KEGG R04301; MetaNetX MNXR97752.
- S-Adenosyl-L-methionine + 2-Hydroxyestrone <-> H+ + S-Adenosyl-homocysteine + 2-Methoxyestrone in the cytosol. S-adenosyl-L-methionine:2-Hydroxyestrone O-methyltransferase (EC 2.1.1.6), encoded by CP010523_2_2773. KEGG R04762; MetaNetX MNXR103527.
- S-Adenosyl-L-methionine + 2-OH-Estradiol <-> H+ + S-Adenosyl-homocysteine + 2-Methoxyestradiol-17beta in the cytosol. rxn03260 (EC 2.1.1.6), encoded by CP010523_2_2773. KEGG R04764; MetaNetX MNXR103664.
- S-Adenosyl-L-methionine + 3,4-Dihydroxyphenylethyleneglycol <-> H+ + S-Adenosyl-homocysteine + 3-Methoxy-4-hydroxyphenylethyleneglycol in the cytosol. S-Adenosyl-L-methionine:catechol O-methyltransferase (EC 2.1.1.6), encoded by CP010523_2_2773. KEGG R04881; MetaNetX MNXR109187.
- S-Adenosyl-L-methionine + Dihydroxymandelic acid <-> H+ + S-Adenosyl-homocysteine + Vanillylmandelic acid in the cytosol. S-Adenosyl-L-methionine:catechol O-methyltransferase (EC 2.1.1.6), encoded by CP010523_2_2773. KEGG R04887; MetaNetX MNXR109193.